One subsystem of 1262691.0 (lanl/friendlyNets), a genome-scale metabolic model of Akkermansia sp. CAG:344: 4 reactions and 3 genes.
The model file names no subsystems; reactions are grouped by the subsystem or pathway that their identifiers have in BiGG, VMH, KEGG or MetaCyc, so a group may be only a fragment of its pathway.

reaction | equation | compartment | EC | gene rule | PMID
1,4-dihydroxy-2-naphthoate octaprenyltransferase | 1-4-Dihydroxy-2-naphthoate + Farnesylfarnesylgeraniol => 2-Demethylmenaquinol 8 + CO2 + PPi | cytosol | 2.5.1.74 | CDD93172.1 | -
S-adenosylmethione:2-demthylmenaquinole methyltransferase (menaquinone 8) | S-Adenosyl-L-methionine + 2-Demethylmenaquinol 8 <=> S-Adenosyl-homocysteine + H+ + Menaquinol 8 | cytosol | 2.1.1.163 | CDD98011.1 | -
GTP 7,8-8,9-dihydrolase | H2O + GTP => Formate + H+ + 7,8-Dihydroneopterin 3'-triphosphate | cytosol | 3.5.4.16 | CDD97850.1 | -
5-demethylubiquinone-8 methyltransferase | S-Adenosyl-L-methionine + 2-Octaprenyl-3-methyl-5-hydroxy-6-methoxy-1,4-benzoquinone => S-Adenosyl-homocysteine + H+ + Ubiquinol-8 | cytosol | 2.1.1.64 | - | -

Genes: CDD93172.1, CDD97850.1, CDD98011.1

Subsystem: superpathway of chorismate metabolism